Fatty acid biosynthesis in Campylobacter jejuni subsp. jejuni 00-2425
Subsystem of 1357994.3 (emmamglass/PATHGENN), a genome-scale metabolic model of Campylobacter jejuni subsp. jejuni 00-2425. It holds 38 reactions and 11 genes.
The model file names no subsystems; reactions are grouped by the subsystem or pathway that their identifiers have in BiGG, VMH, KEGG or MetaCyc, so a group may be only a fragment of its pathway.
The model names genes by KEGG entries, such as ccc:G157_02160. These are probably homologs, not this organism's own genes.

- R-3-hydroxypalmitoyl-acyl-carrierprotein- + NADP + 2 H+ <-> NADPH + 3-oxohexadecanoyl-acp in the cytosol. (3R)-3-Hydroxypalmitoyl-[acyl-carrier-protein]:NADP+ oxidoreductase (EC 1.1.1.100, 2.3.1.85, 2.3.1.86), encoded by ccc:G157_02160 or cje:Cj0435 or pmx:PERMA_1399.
- Myristoyl-ACP + Malonyl-acyl-carrierprotein- <-> 3-oxohexadecanoyl-acp + CO2 + ACP in the cytosol. 3-oxoacyl-[acyl-carrier-protein] synthase (EC 2.3.1.179, 2.3.1.180, 2.3.1.41), encoded by cje:Cj0442.
- Butyryl-ACP + Malonyl-acyl-carrierprotein- <-> 3-Oxohexanoyl-[acp] + ACP + CO2 in the cytosol. 3-oxo-hexanoyl-[acyl-carrier protein] synthase (EC 2.3.1.179, 2.3.1.180, 2.3.1.41), encoded by cje:Cj0442.
- D-3-Hydroxyhexanoyl-[acp] + NADP <-> NADPH + 3-Oxohexanoyl-[acp] in the cytosol. 3-Hydroxyhexanoyl-[Acyl-Carrier Protein] Reductase (EC 1.1.1.100, 2.3.1.85, 2.3.1.86), encoded by ccc:G157_02160 or cje:Cj0435 or pmx:PERMA_1399.
- Octanoyl-ACP + Malonyl-acyl-carrierprotein- <-> 3-oxodecanoyl-acp + CO2 + ACP in the cytosol. 3-oxo-decanoyl-[acyl-carrier protein] synthase (EC 2.3.1.179, 2.3.1.180, 2.3.1.41), encoded by cje:Cj0442.
- (R)-3-Hydroxydecanoyl-[acyl-carrier protein] + NADP <-> NADPH + H+ + 3-oxodecanoyl-acp in the cytosol. (3R)-3-Hydroxydecanoyl-[acyl-carrier-protein]:NADP+ oxidoreductase (EC 1.1.1.100, 2.3.1.85, 2.3.1.86), encoded by ccc:G157_02160 or cje:Cj0435 or pmx:PERMA_1399.
- Dodecanoyl-ACP + Malonyl-acyl-carrierprotein- <-> 3-oxotetradecanoyl-acp + CO2 + ACP in the cytosol. Beta-Ketoacyl-Acp Synthetase (EC 2.3.1.179, 2.3.1.180, 2.3.1.41), encoded by cje:Cj0442.
- HMA + NADP <-> NADPH + 3-oxotetradecanoyl-acp in the cytosol. 3-Oxo-Meristoyl-[Acyl-Carrier Protein] Reductase (EC 1.1.1.100, 2.3.1.85, 2.3.1.86), encoded by ccc:G157_02160 or cje:Cj0435 or pmx:PERMA_1399.
- Hexanoyl-ACP + H+ + Malonyl-acyl-carrierprotein- <-> 3-oxooctanoyl-acp + CO2 + ACP in the cytosol. 3-oxo-octanoyl-[acyl-carrier protein] synthase (EC 2.3.1.179, 2.3.1.180, 2.3.1.41), encoded by cje:Cj0442.
- (R)-3-Hydroxyoctanoyl-[acyl-carrier protein] + NADP <-> NADPH + H+ + 3-oxooctanoyl-acp in the cytosol. (3R)-3-Hydroxyoctanoyl-[acyl-carrier-protein]:NADP+ oxidoreductase (EC 1.1.1.100, 2.3.1.85, 2.3.1.86), encoded by ccc:G157_02160 or cje:Cj0435 or pmx:PERMA_1399.
- Acetyl-ACP + Malonyl-acyl-carrierprotein- <-> Acetoacetyl-ACP + CO2 + ACP in the cytosol. Acetoacetyl-[Acyl-Carrier Protein] Synthase (EC 2.3.1.179, 2.3.1.180, 2.3.1.41), encoded by cje:Cj0442.
- (R)-3-Hydroxybutanoyl-[acyl-carrier protein] + NADP <-> NADPH + Acetoacetyl-ACP in the cytosol. (3R)-3-Hydroxybutanoyl-[acyl-carrier protein]:NADP+ oxidoreductase (EC 1.1.1.100, 2.3.1.85, 2.3.1.86), encoded by ccc:G157_02160 or cje:Cj0435 or pmx:PERMA_1399.
- Decanoyl-ACP + Malonyl-acyl-carrierprotein- <-> 3-oxododecanoyl-acp + CO2 + ACP in the cytosol. 3-oxo-dodecanoyl-[acyl-carrier protein] synthase (EC 2.3.1.179, 2.3.1.180, 2.3.1.41), encoded by cje:Cj0442.
- D-3-Hydroxydodecanoyl-[acp] + NADP <-> NADPH + 3-oxododecanoyl-acp in the cytosol. 3-Oxo-Dodecanoyl-[Acyl-Carrier Protein] Reductase (EC 1.1.1.100, 2.3.1.85, 2.3.1.86), encoded by ccc:G157_02160 or cje:Cj0435 or pmx:PERMA_1399.
- hexadecanoyl-acp + H+ + Malonyl-acyl-carrierprotein- <-> 3-Oxostearoyl-[acp] + CO2 + ACP in the cytosol. 3-Oxoacyl-[Acyl-Carrier-Protein] Synthase Homolog (EC 2.3.1.-, 2.3.1.179, 2.3.1.41), encoded by cje:Cj0442.
- H+ + Malonyl-CoA + ACP <-> CoA + Malonyl-acyl-carrierprotein- in the cytosol. FabD (EC 2.3.1.39, 2.3.1.85, 2.3.1.86), encoded by cje:Cj0116.
- ATP + Acetyl-CoA + H2CO3 -> ADP + Phosphate + H+ + Malonyl-CoA in the cytosol. ACCOACr (EC 6.4.1.2), encoded by cje:Cj1290c or cje:Cj0443 or cje:Cj1291c or cje:Cj0127c.
- (R)-3-Hydroxyoctanoyl-[acyl-carrier protein] <-> (2E)-Octenoyl-[acp] + H2O in the cytosol. Fatty-Acid Synthase (EC 2.3.1.85, 2.3.1.86, 4.2.1.58), encoded by cjej:N564_00258.
- NADPH + H+ + (2E)-Octenoyl-[acp] <-> NADP + Octanoyl-ACP in the cytosol. Enoyl-[Acyl-Carrier-Protein] Reductase (Nadph) (N-C8:0) (EC 1.3.1.10, 1.3.1.39, 2.3.1.85), encoded by cje:Cj1400c.
- NAD + Octanoyl-ACP <-> NADH + H+ + (2E)-Octenoyl-[acp] in the cytosol. Trans Oct-2-Enoyl-[Acp] Reductase (EC 1.3.1.9, 2.3.1.86), encoded by cje:Cj1400c.
- D-3-Hydroxyhexanoyl-[acp] <-> (2E)-Hexenoyl-[acp] + H2O in the cytosol. Fatty-Acid Synthase (EC 2.3.1.85, 2.3.1.86, 4.2.1.58), encoded by cjej:N564_00258.
- NADPH + H+ + (2E)-Hexenoyl-[acp] <-> NADP + Hexanoyl-ACP in the cytosol. Enoyl-[Acyl-Carrier-Protein] Reductase (Nadph) (N-C6:0) (EC 1.3.1.10, 1.3.1.39, 2.3.1.85), encoded by cje:Cj1400c.
- NAD + Hexanoyl-ACP <-> NADH + H+ + (2E)-Hexenoyl-[acp] in the cytosol. Trans Hex-2-Enoyl-[Acp]-Reductase (EC 1.3.1.9, 2.3.1.86), encoded by cje:Cj1400c.
- (R)-3-Hydroxydecanoyl-[acyl-carrier protein] <-> (2E)-Decenoyl-[acp] + H2O + H+ in the cytosol. Fatty-Acid Synthase (EC 2.3.1.85, 2.3.1.86, 4.2.1.58), encoded by cjej:N564_00258.
- NAD + Decanoyl-ACP <-> NADH + 2 H+ + (2E)-Decenoyl-[acp] in the cytosol. 2enoyl-acp reductase (c10:0) (EC 1.3.1.9, 2.3.1.86), encoded by cje:Cj1400c.
- NADPH + 2 H+ + (2E)-Decenoyl-[acp] <-> NADP + Decanoyl-ACP in the cytosol. Enoyl-[Acyl-Carrier-Protein] Reductase (Nadph) (N-C10:0) (EC 1.3.1.10, 2.3.1.85), encoded by cje:Cj1400c.
- (R)-3-Hydroxybutanoyl-[acyl-carrier protein] <-> But-2-enoyl-[acyl-carrier protein] + H2O in the cytosol. Crotonoyl-[Acyl-Carrier-Protein] Hydratase (EC 4.2.1.58), encoded by cjej:N564_00258.
- NAD + Butyryl-ACP <-> NADH + 2 H+ + But-2-enoyl-[acyl-carrier protein] in the cytosol. 2enoyl-acp reductase (c4:0) (EC 1.3.1.9, 2.3.1.86), encoded by cje:Cj1400c.
- NADPH + 2 H+ + But-2-enoyl-[acyl-carrier protein] <-> NADP + Butyryl-ACP in the cytosol. Enoyl-[Acyl-Carrier-Protein] Reductase (Nadph) (N-C4:0) (EC 1.3.1.10), encoded by cje:Cj1400c.
- D-3-Hydroxydodecanoyl-[acp] <-> (2E)-Dodecenoyl-[acp] + H2O in the cytosol. Fatty-Acid Synthase (EC 2.3.1.85, 2.3.1.86, 4.2.1.58), encoded by cjej:N564_00258.
- NAD + Dodecanoyl-ACP <-> NADH + 2 H+ + (2E)-Dodecenoyl-[acp] in the cytosol. Trans Dodec-2-Enoyl-[Acp] Reductase (EC 1.3.1.9, 2.3.1.86), encoded by cje:Cj1400c.
- NADPH + 2 H+ + (2E)-Dodecenoyl-[acp] <-> NADP + Dodecanoyl-ACP in the cytosol. Enoyl-[Acyl-Carrier-Protein] Reductase (Nadph) (N-C12:0) (EC 1.3.1.10, 1.3.1.39, 2.3.1.85), encoded by cje:Cj1400c.
- HMA <-> (2E)-Tetradecenoyl-[acp] + H2O in the cytosol. Fatty-Acid Synthase (EC 2.3.1.85, 2.3.1.86, 4.2.1.59), encoded by cjej:N564_00258.
- NAD + Myristoyl-ACP <-> NADH + 2 H+ + (2E)-Tetradecenoyl-[acp] in the cytosol. C-acyltransferase(decarboxylating, oxoacyl- and enoyl-reducing) (EC 1.3.1.9, 2.3.1.86), encoded by cje:Cj1400c.
- NADP + Myristoyl-ACP <-> NADPH + 2 H+ + (2E)-Tetradecenoyl-[acp] in the cytosol. C-acyltransferase(decarboxylating, oxoacyl- and enoyl-reducing and (EC 1.3.1.10, 2.3.1.85), encoded by cje:Cj1400c.
- 2 H+ + R-3-hydroxypalmitoyl-acyl-carrierprotein- <-> (2E)-Hexadecenoyl-[acp] + H2O in the cytosol. Fatty-Acid Synthase (EC 2.3.1.85, 2.3.1.86, 4.2.1.61), encoded by cjej:N564_00258.
- NADPH + H+ + (2E)-Hexadecenoyl-[acp] <-> NADP + hexadecanoyl-acp in the cytosol. Hexadecanoyl-[Acyl-Carrier Protein:Malonyl-Coa (EC 1.3.1.10, 2.3.1.85), encoded by cje:Cj1400c.
- NAD + hexadecanoyl-acp <-> NADH + H+ + (2E)-Hexadecenoyl-[acp] in the cytosol. 2enoyl-acp reductase (c16:0) (EC 1.3.1.9, 2.3.1.86), encoded by cje:Cj1400c.

Genes: cje:Cj0442, ccc:G157_02160, cje:Cj0435, pmx:PERMA_1399, cje:Cj0116, cje:Cj1290c, cje:Cj0443, cje:Cj1291c, cje:Cj0127c, cjej:N564_00258, cje:Cj1400c